Cardiolipin Biosynthesis CL(i-12:0/i-12:0/a-21:0/i-22:0)[rac] (SMP0431345)

Organism: Mus musculus
Category: Metabolite Pathway / Metabolic

Reactions among these elements:
1. Dihydroxyacetone phosphate + NADH => Glycerol 3-phosphate + NAD; enzyme: Glycerol-3-phosphate dehydrogenase [NAD(+)], cytoplasmic (Gpd1)
2. Isododecanoyl-CoA + Glycerol 3-phosphate => Coenzyme A + LysoPA(i-12:0/0:0); enzyme: Glycerol-3-phosphate acyltransferase
3. LysoPA(i-12:0/0:0) + Isododecanoyl-CoA => PA(i-12:0/i-12:0) + Coenzyme A; enzyme: 1-Acyl-sn-glycerol-3-phosphate acyltransferase epsilon
4. Cytidine triphosphate + PA(i-12:0/i-12:0) => Pyrophosphate + CDP-DG(i-12:0/i-12:0); enzyme: Phosphatidate cytidylyltransferase 2
5. CDP-DG(i-12:0/i-12:0) + Glycerol 3-phosphate => PGP(i-12:0/i-12:0) + Cytidine monophosphate; enzyme: CDP-diacylglycerol--glycerol-3-phosphate 3-phosphatidyltransferase, mitochondrial

Proteins:
Glycerol-3-phosphate dehydrogenase [NAD(+)], cytoplasmic (Gpd1, P13707); Glycerol-3-phosphate dehydrogenase [NAD(+)], cytoplasmic (Gpd1, Q5DTS5); 1-Acyl-sn-glycerol-3-phosphate acyltransferase epsilon (Agpat5, Q9D1E8); 1-acyl-sn-glycerol-3-phosphate acyltransferase epsilon (Agpat5, Q8CGN6); Phosphatidate cytidylyltransferase 2 (Cds2, Q99L43); Phosphatidate cytidylyltransferase 2 (Cds2, Q6NSU1); CDP-diacylglycerol--glycerol-3-phosphate 3-phosphatidyltransferase, mitochondrial (Pgs1, Q8BHF7); CDP-diacylglycerol--glycerol-3-phosphate 3-phosphatidyltransferase, mitochondrial (Pgs1, Q8R4R7); Phosphatidylglycerophosphatase and protein-tyrosine phosphatase 1 (Ptpmt1, Q66GT5); Phosphatidylglycerophosphatase and protein-tyrosine phosphatase 1 (Ptpmt1, Q9D622); Glycerol-3-phosphate acyltransferase; Cardiolipin synthase

Genes in the diagram:
Gpam, Crls1

Metabolites:
CDP-DG(a-21:0/i-22:0); CDP-DG(i-12:0/i-12:0); Coenzyme A; Cytidine monophosphate; Cytidine triphosphate; Dihydroxyacetone phosphate; Glycerol 3-phosphate; Hydrogen Ion; Isododecanoyl-CoA; LysoPA(i-12:0/0:0); NAD; NADH; PA(i-12:0/i-12:0); PG(16:0/16:0); PGP(i-12:0/i-12:0); Phosphate; Pyrophosphate; Water

Description:
Cardiolipin (CL) is an important component of the inner mitochondrial membrane where it constitutes about 20% of the total lipid composition. It is essential for the optimal function of numerous enzymes that are involved in mitochondrial energy metabolism (Wikipedia). Cardiolipin biosynthesis occurs mainly in the mitochondria, but there also exists an alternative synthesis route for CDP-diacylglycerol that takes place in the endoplasmic reticulum. This second route may supplement this pathway. All membrane-localized enzymes are coloured dark green in the image. First, dihydroxyacetone phosphate (or glycerone phosphate) from glycolysis is used by the cytosolic enzyme glycerol-3-phosphate dehydrogenase [NAD(+)] to synthesize sn-glycerol 3-phosphate. Second, the mitochondrial outer membrane enzyme glycerol-3-phosphate acyltransferase esterifies an acyl-group to the sn-1 position of sn-glycerol 3-phosphate to form 1-acyl-sn-glycerol 3-phosphate (lysophosphatidic acid or LPA). Third, the enzyme 1-acyl-sn-glycerol-3-phosphate acyltransferase converts LPA into phosphatidic acid (PA or 1,2-diacyl-sn-glycerol 3-phosphate) by esterifying an acyl-group to the sn-2 position of the glycerol backbone. PA is then transferred to the inner mitochondrial membrane to continue cardiolipin synthesis. Fourth, magnesium-dependent phosphatidate cytidylyltransferase catalyzes the conversion of PA into CDP-diacylglycerol. Fifth, CDP-diacylglycerol--glycerol-3-phosphate 3-phosphatidyltransferase synthesizes phosphatidylglycerophosphate (PGP). Sixth, phosphatidylglycerophosphatase and protein-tyrosine phosphatase dephosphorylates PGP to form phosphatidylglycerol (PG). Last, cardiolipin synthase catalyzes the synthesis of cardiolipin by transferring a phosphatidyl group from a second CDP-diacylglycerol to PG. It requires a divalent metal cation cofactor.

References:
PMID 3027100, PMID 3755721, PMID 3015943, PMID 1721057, PMID 16682971, PMID 16141072